Drug metabolism - other enzymes in [Eubacterium] sp. 38 16 & CAG:146 (metagenomic species pangenome msp_0337)
Subsystem of Gut microbiome atlas model msp_0337, a genome-scale metabolic model of [Eubacterium] sp. 38 16 & CAG:146 (metagenomic species pangenome msp_0337). It holds 10 reactions.
The model file names no subsystems; reactions are grouped by the subsystem or pathway that their identifiers have in BiGG, VMH, KEGG or MetaCyc, so a group may be only a fragment of its pathway.

- H2O + 2 H+ + 2-Fluoro-3-ureidopropionic acid → CO2 + NH3 + alpha-Fluoro-beta-alanine in the cytosol. alpha-fluoro-beta-ureidopropionic acid amidohydrolase (EC 3.5.1.6), no gene assigned.
- Ribose 1-phosphate + 5-FU ⇌ Phosphate + H+ + 5-Fluorouridine in the cytosol. 5-fluorouridine:phosphate alpha-D-ribosyltransferase (EC 2.4.2.3), no gene assigned.
- ATP + 5-Fluorouridine ⇌ ADP + 5-Fluorouridine monophosphate in the cytosol. ATP:5-fluorouridine 5'-phosphotransferase (EC 2.7.1.48), no gene assigned.
- PRPP + 5-FU → PPi + 5-Fluorouridine monophosphate in the cytosol. 5-fluorouridine monophosphate:diphosphate (EC 2.4.2.10), no gene assigned.
- PRPP + Mercaptopurine ⇌ PPi + 6-Thioinosine 5'-monophosphate in the cytosol. 6-thioinosine 5'-monophosphate:diphosphate (EC 2.4.2.8), no gene assigned.
- H2O + NAD + 6-Thioinosine 5'-monophosphate ⇌ NADH + H+ + 6-Thioxanthine 5'-monophosphate in the cytosol. 6-thioinosine 5'-monophosphate:NAD+ oxidoreductase (EC 1.1.1.205), no gene assigned.
- PRPP + 6-Methylmercaptopurine → PPi + 6-Methylthioinosine-5'-monophosphate in the cytosol. 6-methylthiopurine 5'-monophosphate ribonucleotide:diphosphate (EC 2.4.2.8), no gene assigned.
- PRPP + Thioguanine ⇌ PPi + 6-Thioguanosine monophosphate in the cytosol. 6-thioguanosine monophosphate:diphosphate (EC 2.4.2.8), no gene assigned.
- PPi + AMP + L-Glutamate + H+ + 6-Thioguanosine monophosphate → H2O + ATP + L-Glutamine + 6-Thioxanthine 5'-monophosphate in the cytosol. 6-thioxanthine 5'-monophosphate:L-glutamine amido-ligase (EC 6.3.5.2), no gene assigned.
- H2O + SN-38G → Glucuronate + SN-38 in the cytosol. SN38 glucuronide glucuronosohydrolase (EC 3.2.1.31), no gene assigned.